A KEGG organism pathway
Organism: Brevibacillus sp. NSP2.1 (Prokaryotes > Bacteria > Bacilli > Brevibacillus)
The steps and any description are KEGG's general ones. This genome's genes are matched to them by orthology.
Only part of this genome's gene assignments is listed here.

## Genes
- secA (M655_003140): preprotein translocase subunit SecA [K03070; EC 7.4.2.8]
- secE (M655_026960): preprotein translocase subunit SecE [K03073]
- secG (M655_003560): preprotein translocase subunit SecG [K03075]
- secY (M655_026770): preprotein translocase subunit SecY [K03076]
- ffh (M655_011410): signal recognition particle subunit SRP54 [K03106; EC 3.6.5.4]
- ftsY (M655_011400): fused signal recognition particle receptor [K03110]
- tatC (M655_025255): sec-independent protein translocase protein TatC [K03118]
- tatC (M655_027155): sec-independent protein translocase protein TatC [K03118]
- yajC (M655_018215): preprotein translocase subunit YajC [K03210]
- yidC (M655_000805): YidC/Oxa1 family membrane protein insertase [K03217]
- secD (M655_018185): SecD/SecF fusion protein [K12257]

This pathway is Bacterial secretion system - Brevibacillus sp. NSP2.1.
KEGG pathway brep03070
Class: Environmental Information Processing > Membrane transport
